AGORA2 Klebsiella pneumoniae VAKPC252: Nucleotide sugar metabolism
Organism: Klebsiella pneumoniae VAKPC252
6 reactions and 16 genes.
Reactions are grouped by the subsystem they have in other AGORA2 strains.

reaction | equation | compartment | EC | gene rule | PMID
AGPGT: GTP:alpha-D-glucose-1-phosphate guanylyltransferase | D-Glucose 1-phosphate + GTP + H+ → GDP-glucose + Diphosphate | cytoplasm | - | WP_002898180.1 or HK40_RS09575 | -
DDOGE: CDP-3,6-dideoxy-D-glucose 2-epimerase | CDP-3,6-dideoxy-D-glucose ⇌ CDP-3,6-dideoxy-D-mannose | cytoplasm | - | HK40_RS20500 | -
G1PAT: ADP:glucose-1-phosphate adenylyltransferase | ADP + D-Glucose 1-phosphate + H+ ⇌ ADP alpha-D-glucoside(2-) + phosphate | cytoplasm | - | WP_002915159.1 | -
G1PTT: Glucose-1-Phosphate Thymidylyltransferase | dTTP + D-Glucose 1-phosphate + H+ → dTDP-glucose(2-) + Diphosphate | cytoplasm | 2.7.7.24 | WP_004152486.1 or WP_002883307.1 or HK40_RS11800 or HK40_RS20515 | -
TDPGDH: DTDPglucose 4, 6-Dehydratase | dTDP-glucose(2-) → dTDP-4-dehydro-6-deoxy-alpha-D-glucose(2-) + H2O | cytoplasm | 4.2.1.46 | HK40_RS20510 or WP_004152487.1 or HK40_RS11820 or WP_002883303.1 or HK40_RS11795 or HK40_RS13910 | -
R5PPT: ATP:D-ribose-5-phosphate 1-phosphotransferase | ATP + alpha-D-Ribose 5-phosphate ⇌ ADP + H+ + D-Ribose 1,5-bisphosphate | cytoplasm | - | WP_002910100.1 or HK40_RS25265 | -